Metabolic pathways - Janibacter indicus (part 4 of 7)
KEGG pathway jte01100
Organism: Janibacter indicus (Prokaryotes > Bacteria > Actinomycetota > Janibacter)
Derived from the reference map by orthology, which does not show that the pathway is active here.

## Tryptophan biosynthesis, chorismate => tryptophan (module M00023, partly present)
3) N-(5-Phospho-D-ribosyl)anthranilate <=> 1-(2-Carboxyphenylamino)-1-deoxy-D-ribulose 5-phosphate (R03509, EC 5.3.1.24). Catalysed by phosphoribosyl isomerase A: ASJ30_09055.
4) 1-(2-Carboxyphenylamino)-1-deoxy-D-ribulose 5-phosphate <=> Indoleglycerol phosphate. 1-(2-Carboxyphenylamino)-1-deoxy-D-ribulose 5-phosphate <=> Indoleglycerol phosphate + CO2 + H2O (R03508, EC 4.1.1.48). Catalysed by indole-3-glycerol phosphate synthase: ASJ30_08585.
5) Indoleglycerol phosphate <=> L-Tryptophan. L-Serine + Indoleglycerol phosphate <=> L-Tryptophan + D-Glyceraldehyde 3-phosphate + H2O (R02722, EC 4.2.1.20). Catalysed by tryptophan synthase alpha chain: ASJ30_08575; tryptophan synthase beta chain: ASJ30_08580.

## De novo pyrimidine biosynthesis, glutamine (+ PRPP) => UMP (module M00051, partly present)
1) L-Glutamine <=> Carbamoyl phosphate. 2 ATP + L-Glutamine + HCO3- + H2O <=> 2 ADP + Orthophosphate + L-Glutamate + Carbamoyl phosphate (R00575, EC 6.3.5.5). Catalysed by carbamoyl-phosphate synthase large subunit: carB (ASJ30_08705); carbamoyl-phosphate synthase small subunit: ASJ30_08710.
2) Carbamoyl phosphate <=> N-Carbamoyl-L-aspartate. Carbamoyl phosphate + L-Aspartate <=> Orthophosphate + N-Carbamoyl-L-aspartate (R01397, EC 2.1.3.2). Catalysed by aspartate carbamoyltransferase catalytic subunit: ASJ30_08720.
3) N-Carbamoyl-L-aspartate <=> (S)-Dihydroorotate. (S)-Dihydroorotate + H2O <=> N-Carbamoyl-L-aspartate (R01993, EC 3.5.2.3). Catalysed by dihydroorotase: ASJ30_08715.
4) (S)-Dihydroorotate <=> Orotate. (S)-Dihydroorotate + NAD+ <=> Orotate + H+ + NADH (R01869, EC 1.3.1.14). Catalysed by dihydroorotate dehydrogenase electron transfer subunit: ASJ30_08700; dihydroorotate dehydrogenase (NAD+) catalytic subunit: ASJ30_08695.
5) Orotate + 5-Phospho-alpha-D-ribose 1-diphosphate <=> Orotidine 5'-phosphate. Orotidine 5'-phosphate + Diphosphate <=> Orotate + 5-Phospho-alpha-D-ribose 1-diphosphate (R01870, EC 2.4.2.10). Catalysed by orotate phosphoribosyltransferase: ASJ30_01700, ASJ30_14335.
6) Orotidine 5'-phosphate <=> UMP. Orotidine 5'-phosphate <=> UMP + CO2 (R00965, EC 4.1.1.23). Catalysed by orotidine-5'-phosphate decarboxylase: ASJ30_08690.

## Pyrimidine deoxyribonucleotide biosynthesis, UDP => dTTP (module M00938, partly present)
1) UDP <=> dUDP. Reaction R02018 (ASJ30_05635), as in step 7 of module M00053.
2) dUDP <=> dUTP. Reaction R02331 (ASJ30_10245), as in step 8 of module M00053.
3) dUTP <=> dUMP. dUTP + H2O <=> dUMP + Diphosphate (R02100, EC 3.6.1.23). Catalysed by dUTP diphosphatase: ASJ30_06830.
4) dUMP <=> dTMP. dUMP + 5,10-Methylenetetrahydrofolate <=> Dihydrofolate + dTMP (R02101, EC 2.1.1.45). Catalysed by thymidylate synthase: ASJ30_10145.
5) dTMP <=> dTDP. ATP + dTMP <=> ADP + dTDP (R02094, EC 2.7.4.9). Catalysed by dTMP kinase: ASJ30_12910.
6) dTDP <=> dTTP. ATP + dTDP <=> ADP + dTTP (R02093, EC 2.7.4.6). Catalysed by nucleoside-diphosphate kinase: ASJ30_10245.

## NAD biosynthesis, tryptophan => quinolinate => NAD (module M00912, partly present)
1) L-Tryptophan <=> L-Formylkynurenine. L-Tryptophan + Oxygen <=> L-Formylkynurenine (R00678, EC 1.13.11.11). Catalysed by tryptophan 2,3-dioxygenase: ASJ30_05985.
2) L-Formylkynurenine <=> L-Kynurenine. Reaction R01959. No gene is listed for this step.
3) L-Kynurenine <=> 3-Hydroxy-L-kynurenine. Reaction R01960. No gene is listed for this step.
4) 3-Hydroxy-L-kynurenine <=> 3-Hydroxyanthranilate. 3-Hydroxy-L-kynurenine + H2O <=> 3-Hydroxyanthranilate + L-Alanine (R02668, EC 3.7.1.3). Catalysed by kynureninase: ASJ30_05980.
5) 3-Hydroxyanthranilate <=> 2-Amino-3-carboxymuconate semialdehyde. Reaction R02665. No gene is listed for this step.
6) 2-Amino-3-carboxymuconate semialdehyde <=> Quinolinate. Quinolinate + H2O <=> 2-Amino-3-carboxymuconate semialdehyde (R04293). Non-enzymatic.
7) Quinolinate <=> Nicotinate D-ribonucleotide. Reaction R03348 (ASJ30_12760), as in step 3 of module M00115.
8) Nicotinate D-ribonucleotide <=> Deamino-NAD+. Reaction R03005 (ASJ30_05545), as in step 4 of module M00115.
9) Deamino-NAD+ <=> NAD+. Reaction R00257 (nadE), as in step 5 of module M00115.

## Tyrosine degradation, tyrosine => homogentisate (module M00044, partly present)
1) L-Tyrosine <=> 3-(4-Hydroxyphenyl)pyruvate. L-Tyrosine + 2-Oxoglutarate <=> 3-(4-Hydroxyphenyl)pyruvate + L-Glutamate (R00734, EC 2.6.1.9). Catalysed by histidinol-phosphate aminotransferase: ASJ30_09075, ASJ30_14050.
2) 3-(4-Hydroxyphenyl)pyruvate <=> Homogentisate. 3-(4-Hydroxyphenyl)pyruvate + Oxygen <=> Homogentisate + CO2 (R02521, EC 1.13.11.27). Catalysed by 4-hydroxyphenylpyruvate dioxygenase: ASJ30_10800.
3) Homogentisate <=> 4-Maleylacetoacetate. Homogentisate + Oxygen <=> 4-Maleylacetoacetate (R02519, EC 1.13.11.5). Catalysed by homogentisate 1,2-dioxygenase: ASJ30_06015.
4) 4-Maleylacetoacetate <=> 4-Fumarylacetoacetate. Reaction R03181. No gene is listed for this step.
5) 4-Fumarylacetoacetate <=> Acetoacetate + Fumarate. Acetoacetate + Fumarate <=> 4-Fumarylacetoacetate + H2O (R01364, EC 3.7.1.2). Catalysed by fumarylacetoacetase: ASJ30_06005.

## F420 biosynthesis, archaea (module M00378, partly present)
1) 5-Amino-6-(1-D-ribitylamino)uracil <=> 5-Amino-5-(4-hydroxybenzyl)-6-(D-ribitylimino)-5,6-dihydrouracil. Reaction R12161. No gene is listed for this step.
2) 5-Amino-5-(4-hydroxybenzyl)-6-(D-ribitylimino)-5,6-dihydrouracil <=> 7,8-Didemethyl-8-hydroxy-5-deazariboflavin. Reaction R12162. No gene is listed for this step.
3) New starting compound: (2S)-2-Phospholactate <=> (2S)-Lactyl-2-diphospho-5'-guanosine. (2S)-2-Phospholactate + GTP <=> (2S)-Lactyl-2-diphospho-5'-guanosine + Diphosphate (R09397, EC 2.7.7.68). Catalysed by 2-phospho-L-lactate/phosphoenolpyruvate guanylyltransferase: ASJ30_13415.
4) (2S)-Lactyl-2-diphospho-5'-guanosine + 7,8-Didemethyl-8-hydroxy-5-deazariboflavin <=> Coenzyme F420-0. 7,8-Didemethyl-8-hydroxy-5-deazariboflavin + (2S)-Lactyl-2-diphospho-5'-guanosine <=> Coenzyme F420-0 + GMP (R09398, EC 2.7.8.28). Catalysed by LPPG:FO 2-phospho-L-lactate transferase: ASJ30_11180, ASJ30_13400.
5) Coenzyme F420-0 <=> Coenzyme F420-1. Coenzyme F420-0 + GTP + L-Glutamate <=> Coenzyme F420-1 + GDP + Orthophosphate (R09399, EC 6.3.2.31). Catalysed by coenzyme F420-0:L-glutamate ligase / coenzyme F420-1:gamma-L-glutamate ligase: ASJ30_13405.
6) Coenzyme F420-1 <=> Coenzyme F420. Coenzyme F420-1 + GTP + L-Glutamate <=> Coenzyme F420 + GDP + Orthophosphate (R09400, EC 6.3.2.34). Catalysed by coenzyme F420-0:L-glutamate ligase / coenzyme F420-1:gamma-L-glutamate ligase: ASJ30_13405.

## Molybdenum cofactor biosynthesis, GTP => molybdenum cofactor (module M00880, partly present)
1) GTP <=> (8S)-3',8-Cyclo-7,8-dihydroguanosine 5'-triphosphate. GTP + S-Adenosyl-L-methionine + Reduced acceptor <=> (8S)-3',8-Cyclo-7,8-dihydroguanosine 5'-triphosphate + 5'-Deoxyadenosine + L-Methionine + Acceptor (R09394, EC 4.1.99.22). Catalysed by GTP 3',8-cyclase: ASJ30_10530.
2) (8S)-3',8-Cyclo-7,8-dihydroguanosine 5'-triphosphate <=> Precursor Z. (8S)-3',8-Cyclo-7,8-dihydroguanosine 5'-triphosphate + H2O <=> Precursor Z + Diphosphate (R11372, EC 4.6.1.17). Catalysed by cyclic pyranopterin monophosphate synthase: ASJ30_10510.
3) Precursor Z <=> Molybdopterin. Precursor Z + 2 Thiocarboxy-[sulfur-carrier protein] <=> Molybdopterin + 2 Sulfur-carrier protein (R09395, EC 2.8.1.12). Catalysed by molybdopterin synthase catalytic subunit: ASJ30_10535.
4) Molybdopterin <=> Adenylated molybdopterin. Reaction R09726. No gene is listed for this step.
5) Adenylated molybdopterin <=> Molybdoenzyme molybdenum cofactor. Adenylated molybdopterin + Molybdate <=> Molybdoenzyme molybdenum cofactor + AMP + H2O (R09735, EC 2.10.1.1). Catalysed by molybdopterin molybdotransferase: ASJ30_10505.

## Thiamine biosynthesis, archaea, AIR (+ NAD+) => TMP/TPP (module M00896, partly present)
1) Glycine + NAD+ <=> ADP-5-ethyl-4-methylthiazole-2-carboxylate. Reaction R12026. No gene is listed for this step.
2) ADP-5-ethyl-4-methylthiazole-2-carboxylate <=> 2-(2-Carboxy-4-methylthiazol-5-yl)ethyl phosphate. Reaction R10711. No gene is listed for this step.
3) New starting compound: Aminoimidazole ribotide <=> 4-Amino-2-methyl-5-(phosphooxymethyl)pyrimidine. Aminoimidazole ribotide + S-Adenosyl-L-methionine <=> 4-Amino-2-methyl-5-(phosphooxymethyl)pyrimidine + 5'-Deoxyadenosine + L-Methionine + Formate + CO (R03472, EC 4.1.99.17). Catalysed by phosphomethylpyrimidine synthase: ASJ30_03260.
4) 4-Amino-2-methyl-5-(phosphooxymethyl)pyrimidine <=> 4-Amino-5-hydroxymethyl-2-methylpyrimidine diphosphate. Reaction R04509 (ASJ30_01345, ASJ30_03255), as in step 3 of module M00899.
5) 4-Amino-5-hydroxymethyl-2-methylpyrimidine diphosphate + 2-(2-Carboxy-4-methylthiazol-5-yl)ethyl phosphate <=> Thiamin monophosphate. 4-Amino-5-hydroxymethyl-2-methylpyrimidine diphosphate + 2-(2-Carboxy-4-methylthiazol-5-yl)ethyl phosphate <=> Thiamin monophosphate + Diphosphate + CO2 (R10712, EC 2.5.1.3). Catalysed by thiamine-phosphate pyrophosphorylase: ASJ30_01350, ASJ30_03275.
6) Thiamin monophosphate <=> Thiamin diphosphate. ATP + Thiamin monophosphate <=> ADP + Thiamin diphosphate (R00617, EC 2.7.4.16). Catalysed by thiamine-monophosphate kinase: ASJ30_04820.

## Phenylalanine biosynthesis, chorismate => phenylpyruvate => phenylalanine (module M00024, partly present)
1) Chorismate <=> Prephenate (R01715, EC 5.4.99.5). Catalysed by chorismate mutase: ASJ30_04885.
2) Prephenate <=> Phenylpyruvate. Prephenate <=> Phenylpyruvate + H2O + CO2 (R01373, EC 4.2.1.51). Catalysed by prephenate dehydratase: ASJ30_00370.
3) Phenylpyruvate <=> L-Phenylalanine. L-Phenylalanine + 2-Oxoglutarate <=> Phenylpyruvate + L-Glutamate (R00694, EC 2.6.1.9). Catalysed by histidinol-phosphate aminotransferase: ASJ30_09075, ASJ30_14050.

## GABA (gamma-Aminobutyrate) shunt (module M00027, partly present)
1) L-Glutamate <=> 4-Aminobutanoate. Reaction R00261. No gene is listed for this step.
2) 4-Aminobutanoate <=> Succinate semialdehyde. 4-Aminobutanoate + 2-Oxoglutarate <=> Succinate semialdehyde + L-Glutamate (R01648, EC 2.6.1.19). Catalysed by 4-aminobutyrate aminotransferase: ASJ30_15230.
3) Succinate semialdehyde <=> Succinate. Succinate semialdehyde + NAD+ + H2O <=> Succinate + NADH + H+ (R00713, EC 1.2.1.16). Catalysed by succinate-semialdehyde dehydrogenase / glutarate-semialdehyde dehydrogenase: ASJ30_05180, gabD2 (ASJ30_11925), ASJ30_15225. Alternatively: Succinate semialdehyde + NADP+ + H2O <=> Succinate + NADPH + H+ (R00714, EC 1.2.1.16, 1.2.1.79). Catalysed by succinate-semialdehyde dehydrogenase / glutarate-semialdehyde dehydrogenase: ASJ30_05180, gabD2, ASJ30_15225.

## C1-unit interconversion, prokaryotes (module M00140, partly present)
1) Tetrahydrofolate <=> 5,10-Methylenetetrahydrofolate. 5,10-Methylenetetrahydrofolate + Glycine + H2O <=> Tetrahydrofolate + L-Serine (R00945, EC 2.1.2.1). Catalysed by glycine hydroxymethyltransferase: ASJ30_04210.
2) 5,10-Methylenetetrahydrofolate <=> 5,10-Methenyltetrahydrofolate. 5,10-Methylenetetrahydrofolate + NADP+ <=> 5,10-Methenyltetrahydrofolate + NADPH (R01220, EC 1.5.1.5). Catalysed by methylenetetrahydrofolate dehydrogenase (NADP+) / methenyltetrahydrofolate cyclohydrolase: ASJ30_11705.
3) 5,10-Methenyltetrahydrofolate <=> 10-Formyltetrahydrofolate. 5,10-Methenyltetrahydrofolate + H2O <=> 10-Formyltetrahydrofolate + H+ (R01655, EC 3.5.4.9). Catalysed by methylenetetrahydrofolate dehydrogenase (NADP+) / methenyltetrahydrofolate cyclohydrolase: ASJ30_11705.
4) 10-Formyltetrahydrofolate <=> Tetrahydrofolate. Reaction R00943. No gene is listed for this step.

## Assimilatory sulfate reduction, sulfate => H2S (module M00176, partly present)
1) Sulfate <=> Adenylyl sulfate. ATP + Sulfate <=> Diphosphate + Adenylyl sulfate (R00529, EC 2.7.7.4). Catalysed by sulfate adenylyltransferase subunit 1: ASJ30_03995; sulfate adenylyltransferase subunit 2: ASJ30_04000.
2) Adenylyl sulfate <=> 3'-Phosphoadenylyl sulfate. Reaction R00509. No gene is listed for this step.
3) 3'-Phosphoadenylyl sulfate <=> Sulfite. Thioredoxin + 3'-Phosphoadenylyl sulfate <=> Thioredoxin disulfide + Sulfite + Adenosine 3',5'-bisphosphate (R02021, EC 1.8.4.8). Catalysed by phosphoadenosine phosphosulfate reductase: ASJ30_08165.
4) Sulfite <=> Hydrogen sulfide. Hydrogen sulfide + 6 Oxidized ferredoxin + 3 H2O <=> Sulfite + 6 Reduced ferredoxin + 6 H+ (R00859, EC 1.8.7.1). Catalysed by sulfite reductase (ferredoxin): ASJ30_08170.

## Isoleucine biosynthesis, pyruvate => 2-oxobutanoate (module M00535, partly present)
1) Pyruvate <=> (R)-2-Methylmalate. Reaction R07399. No gene is listed for this step.
2) (R)-2-Methylmalate <=> 2-Methylmaleate. (R)-2-Methylmalate <=> 2-Methylmaleate + H2O (R03896, EC 4.2.1.35). Catalysed by 3-isopropylmalate/(R)-2-methylmalate dehydratase large subunit: ASJ30_04775; 3-isopropylmalate/(R)-2-methylmalate dehydratase small subunit: ASJ30_04780.
3) 2-Methylmaleate <=> D-erythro-3-Methylmalate. 2-Methylmaleate + H2O <=> D-erythro-3-Methylmalate (R03898, EC 4.2.1.35). Catalysed by 3-isopropylmalate/(R)-2-methylmalate dehydratase large subunit: ASJ30_04775; 3-isopropylmalate/(R)-2-methylmalate dehydratase small subunit: ASJ30_04780.
4) D-erythro-3-Methylmalate <=> 2-Oxobutanoate. 2-Oxobutanoate + CO2 + NADH + H+ <=> D-erythro-3-Methylmalate + NAD+ (R00994, EC 1.1.1.85). Catalysed by 3-isopropylmalate dehydrogenase: ASJ30_04645.

## Trehalose biosynthesis, D-glucose-1P => trehalose (module M00565, partly present)
1) D-Glucose 1-phosphate <=> ADP-glucose. ATP + D-Glucose 1-phosphate <=> Diphosphate + ADP-glucose (R00948, EC 2.7.7.27). Catalysed by glucose-1-phosphate adenylyltransferase: ASJ30_06930, ASJ30_08120.
2) ADP-glucose <=> Amylose. Reaction R02421. No gene is listed for this step.
3) Amylose <=> Starch (R02110, EC 2.4.1.18). Catalysed by 1,4-alpha-glucan branching enzyme: ASJ30_04395.
4) Starch <=> Maltodextrin. Starch + n H2O <=> (n+1) Maltodextrin (R11261, EC 3.2.1.68). Catalysed by isoamylase: ASJ30_04415.
5) Maltodextrin <=> 1-alpha-D-[(1->4)-alpha-D-Glucosyl](n-1)-alpha-D-glucopyranoside. Reaction R01824. No gene is listed for this step.
6) 1-alpha-D-[(1->4)-alpha-D-Glucosyl](n-1)-alpha-D-glucopyranoside <=> alpha,alpha-Trehalose. Reaction R11256. No gene is listed for this step.

## Guanine ribonucleotide degradation, GMP => Urate (module M00959, partly present)
1) GMP <=> Guanosine. GMP + H2O <=> Guanosine + Orthophosphate (R01227, EC 3.1.3.5). Catalysed by 5'-nucleotidase: ASJ30_01120.
2) Guanosine <=> Guanine. Guanosine + Orthophosphate <=> Guanine + alpha-D-Ribose 1-phosphate (R02147, EC 2.4.2.1). Catalysed by purine-nucleoside phosphorylase: ASJ30_11480; purine-nucleoside/S-methyl-5'-thioadenosine phosphorylase / adenosine deaminase: ASJ30_05870.
3) Guanine <=> Xanthine. Reaction R01676. No gene is listed for this step.
4) Xanthine <=> Urate. Reaction R02103 (ASJ30_06140, ASJ30_06145, ASJ30_06150), as in step 7 of module M00958.

## GDP-DDmanHep biosynthesis, sedoheptulose-7P => GDP-DDmanHep (module M01028, partly present)
1) Sedoheptulose 7-phosphate <=> D-glycero-alpha-D-manno-Heptose 7-phosphate (R09769, EC 5.3.1.28). Catalysed by D-sedoheptulose 7-phosphate isomerase: ASJ30_08435.
2) D-glycero-alpha-D-manno-Heptose 7-phosphate <=> D-glycero-alpha-D-manno-Heptose 1,7-bisphosphate. D-glycero-alpha-D-manno-Heptose 7-phosphate + ATP <=> D-glycero-alpha-D-manno-Heptose 1,7-bisphosphate + ADP (R09770, EC 2.7.1.168). Catalysed by D-glycero-alpha-D-manno-heptose-7-phosphate kinase: ASJ30_08440.
3) D-glycero-alpha-D-manno-Heptose 1,7-bisphosphate <=> D-glycero-alpha-D-manno-Heptose 1-phosphate. D-glycero-alpha-D-manno-Heptose 1,7-bisphosphate + H2O <=> D-glycero-alpha-D-manno-Heptose 1-phosphate + Orthophosphate (R09771, EC 3.1.3.83). Catalysed by D-glycero-D-manno-heptose 1,7-bisphosphate phosphatase: ASJ30_08430.
4) D-glycero-alpha-D-manno-Heptose 1-phosphate <=> GDP-D-glycero-alpha-D-manno-heptose. Reaction R09772. No gene is listed for this step.

## Assimilatory nitrate reduction, nitrate => ammonia (module M00531, partly present)
1) Nitrate <=> Nitrite. Nitrite + Acceptor + H2O <=> Nitrate + Reduced acceptor (R00798, EC 1.7.99.-). Catalysed by assimilatory nitrate reductase electron transfer subunit: ASJ30_10750; assimilatory nitrate reductase catalytic subunit: ASJ30_10745.
2) Nitrite <=> Ammonia. Ammonia + 3 NAD+ + 2 H2O <=> Nitrite + 3 NADH + 3 H+ (R00787, EC 1.7.1.15). Catalysed by nitrite reductase (NADH) large subunit: ASJ30_10755; nitrite reductase (NADH) small subunit: ASJ30_10760.

## Glycogen degradation, glycogen => glucose-6P (module M00855, partly present)
1) Starch <=> D-Glucose 1-phosphate. Starch + Orthophosphate <=> Amylose + D-Glucose 1-phosphate (R02111, EC 2.4.1.1). Catalysed by glycogen phosphorylase: ASJ30_04410; 4-alpha-glucanotransferase: ASJ30_03305.
2) D-Glucose 1-phosphate <=> D-Glucose 6-phosphate (R08639, EC 5.4.2.2). Catalysed by phosphoglucomutase: ASJ30_14250.

## dTDP-L-Rha biosynthesis, Glc-1P => dTDP-L-Rha (module M00793, partly present)
1) D-Glucose 1-phosphate <=> dTDP-glucose. dTTP + D-Glucose 1-phosphate <=> Diphosphate + dTDP-glucose (R02328, EC 2.7.7.24). Catalysed by glucose-1-phosphate thymidylyltransferase: ASJ30_04085.
2) dTDP-glucose <=> dTDP-4-oxo-6-deoxy-D-glucose. dTDP-glucose <=> dTDP-4-oxo-6-deoxy-D-glucose + H2O (R06513, EC 4.2.1.46). Catalysed by dTDP-glucose 4,6-dehydratase: ASJ30_04095.
3) dTDP-4-oxo-6-deoxy-D-glucose <=> dTDP-4-dehydro-beta-L-rhamnose. Reaction R06514. No gene is listed for this step.
4) dTDP-4-dehydro-beta-L-rhamnose <=> dTDP-L-rhamnose. Reaction R02777. No gene is listed for this step.

## UDP-Xyl/L-Ara biosynthesis, UDP-Glc => UDP-Xyl => UDP-L-Ala (module M00997, partly present)
1) UDP-glucose <=> UDP-glucuronate. UDP-glucose + H2O + 2 NAD+ <=> UDP-glucuronate + 2 NADH + 2 H+ (R00286, EC 1.1.1.22). Catalysed by UDPglucose 6-dehydrogenase: ASJ30_11275.
2) UDP-glucuronate <=> UDP-D-xylose. UDP-glucuronate <=> UDP-D-xylose + CO2 (R01384, EC 4.1.1.35). Catalysed by UDP-glucuronate decarboxylase: ASJ30_11610.
3) UDP-D-xylose <=> UDP-L-arabinose. Reaction R01473. No gene is listed for this step.

## Further reactions
* Acetoacetyl-[acp] <=> (3R)-3-Hydroxybutanoyl-[acyl-carrier protein]. (3R)-3-Hydroxybutanoyl-[acyl-carrier protein] + NADP+ <=> Acetoacetyl-[acp] + NADPH + H+ (R04533, EC 1.1.1.100). Catalysed by 3-oxoacyl-[acyl-carrier protein] reductase: ASJ30_02585, fabG (ASJ30_07170), ASJ30_09675, ASJ30_12720, ASJ30_14615.
* Butyryl-[acp] + Malonyl-[acyl-carrier protein] <=> 3-Oxohexanoyl-[acp]. Butyryl-[acp] + Malonyl-[acyl-carrier protein] <=> 3-Oxohexanoyl-[acp] + CO2 + Acyl-carrier protein (R04952, EC 2.3.1.179). Catalysed by 3-oxoacyl-[acyl-carrier-protein] synthase II: ASJ30_09330.
* 3-Oxohexanoyl-[acp] <=> (3R)-3-Hydroxyhexanoyl-[acyl-carrier protein]. (3R)-3-Hydroxyhexanoyl-[acyl-carrier protein] + NADP+ <=> 3-Oxohexanoyl-[acp] + NADPH + H+ (R04953, EC 1.1.1.100). Catalysed by 3-oxoacyl-[acyl-carrier protein] reductase: ASJ30_02585, fabG, ASJ30_09675, ASJ30_12720, ASJ30_14615.
* Hexanoyl-[acp] + Malonyl-[acyl-carrier protein] <=> 3-Oxooctanoyl-[acp]. Hexanoyl-[acp] + Malonyl-[acyl-carrier protein] <=> 3-Oxooctanoyl-[acp] + CO2 + Acyl-carrier protein (R04957, EC 2.3.1.179). Catalysed by 3-oxoacyl-[acyl-carrier-protein] synthase II: ASJ30_09330.
* 3-Oxooctanoyl-[acp] <=> (3R)-3-Hydroxyoctanoyl-[acyl-carrier protein]. (3R)-3-Hydroxyoctanoyl-[acyl-carrier protein] + NADP+ <=> 3-Oxooctanoyl-[acp] + NADPH + H+ (R04536, EC 1.1.1.100). Catalysed by 3-oxoacyl-[acyl-carrier protein] reductase: ASJ30_02585, fabG, ASJ30_09675, ASJ30_12720, ASJ30_14615.
* Octanoyl-[acp] + Malonyl-[acyl-carrier protein] <=> 3-Oxodecanoyl-[acp]. Octanoyl-[acp] + Malonyl-[acyl-carrier protein] <=> 3-Oxodecanoyl-[acp] + CO2 + Acyl-carrier protein (R04960, EC 2.3.1.179). Catalysed by 3-oxoacyl-[acyl-carrier-protein] synthase II: ASJ30_09330.
* 3-Oxodecanoyl-[acp] <=> (3R)-3-Hydroxydecanoyl-[acyl-carrier protein]. (3R)-3-Hydroxydecanoyl-[acyl-carrier protein] + NADP+ <=> 3-Oxodecanoyl-[acp] + NADPH (R04534, EC 1.1.1.100). Catalysed by 3-oxoacyl-[acyl-carrier protein] reductase: ASJ30_02585, fabG, ASJ30_09675, ASJ30_12720, ASJ30_14615.
* Decanoyl-[acp] + Malonyl-[acyl-carrier protein] <=> 3-Oxododecanoyl-[acp]. Decanoyl-[acp] + Malonyl-[acyl-carrier protein] <=> 3-Oxododecanoyl-[acp] + CO2 + Acyl-carrier protein (R04963, EC 2.3.1.179). Catalysed by 3-oxoacyl-[acyl-carrier-protein] synthase II: ASJ30_09330.
* 3-Oxododecanoyl-[acp] <=> (3R)-3-Hydroxydodecanoyl-[acyl-carrier protein]. (3R)-3-Hydroxydodecanoyl-[acyl-carrier protein] + NADP+ <=> 3-Oxododecanoyl-[acp] + NADPH + H+ (R04964, EC 1.1.1.100). Catalysed by 3-oxoacyl-[acyl-carrier protein] reductase: ASJ30_02585, fabG, ASJ30_09675, ASJ30_12720, ASJ30_14615.
* Dodecanoyl-[acyl-carrier protein] + Malonyl-[acyl-carrier protein] <=> 3-Oxotetradecanoyl-[acp]. Dodecanoyl-[acyl-carrier protein] + Malonyl-[acyl-carrier protein] <=> 3-Oxotetradecanoyl-[acp] + CO2 + Acyl-carrier protein (R04726, EC 2.3.1.179). Catalysed by 3-oxoacyl-[acyl-carrier-protein] synthase II: ASJ30_09330.
* 3-Oxotetradecanoyl-[acp] <=> (3R)-3-Hydroxytetradecanoyl-[acyl-carrier protein]. (3R)-3-Hydroxytetradecanoyl-[acyl-carrier protein] + NADP+ <=> 3-Oxotetradecanoyl-[acp] + NADPH + H+ (R04566, EC 1.1.1.100). Catalysed by 3-oxoacyl-[acyl-carrier protein] reductase: ASJ30_02585, fabG, ASJ30_09675, ASJ30_12720, ASJ30_14615.
* Tetradecanoyl-[acp] + Malonyl-[acyl-carrier protein] <=> 3-Oxohexadecanoyl-[acp]. Tetradecanoyl-[acp] + Malonyl-[acyl-carrier protein] <=> 3-Oxohexadecanoyl-[acp] + CO2 + Acyl-carrier protein (R04968, EC 2.3.1.179). Catalysed by 3-oxoacyl-[acyl-carrier-protein] synthase II: ASJ30_09330.
* 3-Oxohexadecanoyl-[acp] <=> (3R)-3-Hydroxypalmitoyl-[acyl-carrier protein]. (3R)-3-Hydroxypalmitoyl-[acyl-carrier protein] + NADP+ <=> 3-Oxohexadecanoyl-[acp] + NADPH + H+ (R04543, EC 1.1.1.100). Catalysed by 3-oxoacyl-[acyl-carrier protein] reductase: ASJ30_02585, fabG, ASJ30_09675, ASJ30_12720, ASJ30_14615.
* (25R)-3alpha,7alpha,12alpha-Trihydroxy-5beta-cholestan-26-oyl-CoA <=> (25S)-3alpha,7alpha,12alpha-Trihydroxy-5beta-cholestan-26-oyl-CoA (R08734, EC 5.1.99.4). Catalysed by alpha-methylacyl-CoA racemase: ASJ30_00320, ASJ30_13680.
* (25R)-3alpha,7alpha-Dihydroxy-5beta-cholestanoyl-CoA <=> (25S)-3alpha,7alpha-Dihydroxy-5beta-cholestanoyl-CoA (R08739, EC 5.1.99.4). Catalysed by alpha-methylacyl-CoA racemase: ASJ30_00320, ASJ30_13680.
* 3-Hydroxypropionyl-CoA <=> Propenoyl-CoA. 3-Hydroxypropionyl-CoA <=> Propenoyl-CoA + H2O (R03045, EC 4.2.1.17). Catalysed by enoyl-CoA hydratase: ASJ30_04425, ASJ30_13260; 3-hydroxyacyl-CoA dehydrogenase / enoyl-CoA hydratase / 3-hydroxybutyryl-CoA epimerase: ASJ30_00315.
* (3S)-Citramalyl-CoA <=> Acetyl-CoA + Pyruvate (R00237, EC 4.1.3.25). Catalysed by malyl-CoA/(S)-citramalyl-CoA lyase: ASJ30_03525.
* Long-chain trans-2-enoyl-[acyl-carrier protein] => Long-chain acyl-[acyl-carrier protein]. Long-chain acyl-[acyl-carrier protein] + NAD+ <=> Long-chain trans-2-enoyl-[acyl-carrier protein] + NADH + H+ (R13261, EC 1.3.1.118). Catalysed by meromycolic acid enoyl-[acyl-carrier protein] reductase: ASJ30_08130.
* Very-long-chain trans-2-enoyl-[acyl-carrier protein] => Very-long-chain acyl-[acyl-carrier protein]. Very-long-chain acyl-[acyl-carrier protein] + NAD+ <=> Very-long-chain trans-2-enoyl-[acyl-carrier protein] + NADH + H+ (R13265, EC 1.3.1.118). Catalysed by meromycolic acid enoyl-[acyl-carrier protein] reductase: ASJ30_08130.
* Ultra-long-chain mono-unsaturated trans-2-enoyl-[acyl-carrier protein] <=> Ultra-long-chain mono-unsaturated acyl-[acyl-carrier protein]. Ultra-long-chain mono-unsaturated acyl-[acyl-carrier protein] + NAD+ <=> Ultra-long-chain mono-unsaturated trans-2-enoyl-[acyl-carrier protein] + NADH + H+ (R13269, EC 1.3.1.118). Catalysed by meromycolic acid enoyl-[acyl-carrier protein] reductase: ASJ30_08130.
* Ultra-long-chain di-unsaturated trans-2-enoyl-[acyl-carrier protein] <=> Ultra-long-chain di-unsaturated acyl-[acyl-carrier protein]. Ultra-long-chain di-unsaturated acyl-[acyl-carrier protein] + NAD+ <=> Ultra-long-chain di-unsaturated trans-2-enoyl-[acyl-carrier protein] + NADH + H+ (R13273, EC 1.3.1.118). Catalysed by meromycolic acid enoyl-[acyl-carrier protein] reductase: ASJ30_08130.
* OPC8-CoA <=> trans-2-Enoyl-OPC8-CoA. OPC8-CoA + FAD <=> trans-2-Enoyl-OPC8-CoA + FADH2 (R07888, EC 1.3.3.6). Catalysed by acyl-CoA oxidase: ASJ30_07145.
* 3-Oxo-OPC8-CoA <=> OPC6-CoA. OPC6-CoA + Acetyl-CoA <=> CoA + 3-Oxo-OPC8-CoA (R07891, EC 2.3.1.16). Catalysed by acetyl-CoA acyltransferase: ASJ30_02615, ASJ30_06945, ASJ30_13460.
* OPC6-CoA <=> trans-2-Enoyl-OPC6-CoA. OPC6-CoA + FAD <=> trans-2-Enoyl-OPC6-CoA + FADH2 (R07892, EC 1.3.3.6). Catalysed by acyl-CoA oxidase: ASJ30_07145.
* 3-Oxo-OPC6-CoA <=> OPC4-CoA. OPC4-CoA + Acetyl-CoA <=> CoA + 3-Oxo-OPC6-CoA (R07895, EC 2.3.1.16). Catalysed by acetyl-CoA acyltransferase: ASJ30_02615, ASJ30_06945, ASJ30_13460.
* OPC4-CoA <=> trans-2-Enoyl-OPC4-CoA. OPC4-CoA + FAD <=> trans-2-Enoyl-OPC4-CoA + FADH2 (R07896, EC 1.3.3.6). Catalysed by acyl-CoA oxidase: ASJ30_07145.
* 3-Oxo-OPC4-CoA <=> (+)-7-Isojasmonic acid CoA. (+)-7-Isojasmonic acid CoA + Acetyl-CoA <=> CoA + 3-Oxo-OPC4-CoA (R07899, EC 2.3.1.16). Catalysed by acetyl-CoA acyltransferase: ASJ30_02615, ASJ30_06945, ASJ30_13460.
* D-Erythrose 4-phosphate + Glycerone phosphate <=> Sedoheptulose 1,7-bisphosphate. Sedoheptulose 1,7-bisphosphate <=> Glycerone phosphate + D-Erythrose 4-phosphate (R01829, EC 4.1.2.13). Catalysed by fructose-bisphosphate aldolase, class II: ASJ30_01030.
* 5'-Methylthioadenosine <=> 5-Methylthio-D-ribose. 5'-Methylthioadenosine + H2O <=> Adenine + 5-Methylthio-D-ribose (R01401, EC 3.2.2.9). Catalysed by adenosylhomocysteine nucleosidase: ASJ30_15015.
* 5'-Methylthioadenosine <=> S-Methyl-5-thio-D-ribose 1-phosphate. 5'-Methylthioadenosine + Orthophosphate <=> Adenine + S-Methyl-5-thio-D-ribose 1-phosphate (R01402, EC 2.4.2.28). Catalysed by purine-nucleoside/S-methyl-5'-thioadenosine phosphorylase / adenosine deaminase: ASJ30_05870.
* Cobalt-sirohydrochlorin <=> Cobalt-factor III. Cobalt-sirohydrochlorin + S-Adenosyl-L-methionine <=> Cobalt-factor III + S-Adenosyl-L-homocysteine (R05808, EC 2.1.1.151). Catalysed by precorrin-2 C20-methyltransferase / precorrin-3B C17-methyltransferase: ASJ30_05370.
* Cobalt-precorrin 4 <=> Cobalt-precorrin 5A. Cobalt-precorrin 4 + S-Adenosyl-L-methionine <=> Cobalt-precorrin 5A + S-Adenosyl-L-homocysteine (R05810, EC 2.1.1.271). Catalysed by precorrin-4/cobalt-precorrin-4 C11-methyltransferase: ASJ30_05325.
* Cobalt-precorrin 6 <=> Cobalt-dihydro-precorrin 6. Cobalt-precorrin 6 + NADH + H+ <=> Cobalt-dihydro-precorrin 6 + NAD+ (R05812, EC 1.3.1.106). Catalysed by precorrin-6A/cobalt-precorrin-6A reductase: ASJ30_05280.
* Cobalt-dihydro-precorrin 6 <=> Cobalt-precorrin 7. Cobalt-dihydro-precorrin 6 + S-Adenosyl-L-methionine <=> Cobalt-precorrin 7 + S-Adenosyl-L-homocysteine + CO2 (R07774, EC 2.1.1.196). Catalysed by precorrin-6B C5,15-methyltransferase / cobalt-precorrin-6B C5,C15-methyltransferase: ASJ30_05320.
* Cobalt-precorrin 7 <=> Cobalt-precorrin 8. Cobalt-precorrin 7 + S-Adenosyl-L-methionine <=> Cobalt-precorrin 8 + S-Adenosyl-L-homocysteine (R07775, EC 2.1.1.289). Catalysed by precorrin-6B C5,15-methyltransferase / cobalt-precorrin-6B C5,C15-methyltransferase: ASJ30_05320.
* Cobalt-precorrin 8 <=> Cobyrinate (R05814, EC 5.4.99.60). Catalysed by precorrin-8X/cobalt-precorrin-8 methylmutase: cobH.
* Cobyrinate <=> Cob(II)yrinate a,c diamide. Cobyrinate + 2 L-Glutamine + 2 ATP + 2 H2O <=> Cob(II)yrinate a,c diamide + 2 L-Glutamate + 2 ADP + 2 Orthophosphate (R05815, EC 6.3.5.11). Catalysed by cobyrinic acid a,c-diamide synthase: ASJ30_05305.
* Geranylgeranyl diphosphate <=> Prephytoene diphosphate. 2 Geranylgeranyl diphosphate <=> Diphosphate + Prephytoene diphosphate (R02065, EC 2.5.1.32). Catalysed by 15-cis-phytoene synthase: ASJ30_09945.
* Prephytoene diphosphate <=> 15-cis-Phytoene. Prephytoene diphosphate <=> Diphosphate + 15-cis-Phytoene (R04218, EC 2.5.1.32). Catalysed by 15-cis-phytoene synthase: ASJ30_09945.
* Phosphoenolpyruvate <=> Pyruvate. ATP + Pyruvate <=> ADP + Phosphoenolpyruvate (R00200, EC 2.7.1.40). Catalysed by pyruvate kinase: ASJ30_08545.
* Dolichyl phosphate D-mannose + [Protein]-L-serine <=> (Man)1 (Ser/Thr)1. Dolichyl phosphate D-mannose + [Protein]-L-serine <=> Dolichyl phosphate + G13027 (R07620, EC 2.4.1.109). Catalysed by dolichyl-phosphate-mannose-protein mannosyltransferase: ASJ30_02160.
* 5-Oxopentanoate <=> Glutarate. 5-Oxopentanoate + NAD+ + H2O <=> Glutarate + NADH + H+ (R02401, EC 1.2.1.20). Catalysed by succinate-semialdehyde dehydrogenase / glutarate-semialdehyde dehydrogenase: ASJ30_05180, gabD2, ASJ30_15225.
* Glutaryl-CoA <=> Crotonoyl-CoA. Glutaryl-CoA + Electron-transferring flavoprotein <=> Crotonoyl-CoA + Reduced electron-transferring flavoprotein + CO2 (R02488, EC 1.3.8.6). Catalysed by glutaryl-CoA dehydrogenase: ASJ30_12660.
* D-Glycerate <=> 2-Phospho-D-glycerate. D-Glycerate + ATP <=> 2-Phospho-D-glycerate + ADP (R08572, EC 2.7.1.165). Catalysed by glycerate 2-kinase: ASJ30_06505.
* 2-Phosphoglycolate <=> Glycolate. 2-Phosphoglycolate + H2O <=> Glycolate + Orthophosphate (R01334, EC 3.1.3.18). Catalysed by phosphoglycolate phosphatase: ASJ30_10710.
* Glycolate + Oxygen <=> Glyoxylate + Hydrogen peroxide (R00475, EC 1.1.3.15). Catalysed by glycolate dehydrogenase FAD-linked subunit: ASJ30_12550.
* Malonyl-[acp] methyl ester <=> 3-Ketoglutaryl-[acp] methyl ester. Malonyl-[acp] methyl ester + Malonyl-[acyl-carrier protein] <=> 3-Ketoglutaryl-[acp] methyl ester + CO2 + Acyl-carrier protein (R10115, EC 2.3.1.179). Catalysed by 3-oxoacyl-[acyl-carrier-protein] synthase II: ASJ30_09330.
* 3-Ketoglutaryl-[acp] methyl ester <=> 3-Hydroxyglutaryl-[acp] methyl ester. 3-Ketoglutaryl-[acp] methyl ester + NADPH + H+ <=> 3-Hydroxyglutaryl-[acp] methyl ester + NADP+ (R10116, EC 1.1.1.100). Catalysed by 3-oxoacyl-[acyl-carrier protein] reductase: ASJ30_02585, fabG, ASJ30_09675, ASJ30_12720, ASJ30_14615.
* Glutaryl-[acp] methyl ester <=> 3-Ketopimeloyl-[acp] methyl ester. Glutaryl-[acp] methyl ester + Malonyl-[acyl-carrier protein] <=> 3-Ketopimeloyl-[acp] methyl ester + CO2 + Acyl-carrier protein (R10119, EC 2.3.1.179). Catalysed by 3-oxoacyl-[acyl-carrier-protein] synthase II: ASJ30_09330.
